# Biosynthesis of nucleotide sugars - Streptomyces spinosirectus
KEGG pathway sspn01250
Organism: Streptomyces spinosirectus (Prokaryotes > Bacteria > Actinomycetota > Streptomyces)
Derived from the reference map by orthology, which does not show that the pathway is active here.
Class: Pathway map

[UDP-MurNAc biosynthesis, Fru-6P => UDP-MurNAc (module M00995, complete in this genome)]
Step 1: D-Fructose 6-phosphate => D-Glucosamine 6-phosphate. L-Glutamine + D-Fructose 6-phosphate <=> L-Glutamate + D-Glucosamine 6-phosphate (R00768, EC 2.6.1.16). Catalysed by glutamine---fructose-6-phosphate transaminase (isomerizing): glmS (LXH13_15540), glmS (LXH13_17220).
Step 2: D-Glucosamine 6-phosphate => alpha-D-Glucosamine 1-phosphate. alpha-D-Glucosamine 1-phosphate <=> D-Glucosamine 6-phosphate (R02060, EC 5.4.2.10). Catalysed by phosphoglucosamine mutase: glmM (LXH13_17235).
Step 3: alpha-D-Glucosamine 1-phosphate => N-Acetyl-alpha-D-glucosamine 1-phosphate. Acetyl-CoA + alpha-D-Glucosamine 1-phosphate <=> CoA + N-Acetyl-alpha-D-glucosamine 1-phosphate (R05332, EC 2.3.1.157). Catalysed by bifunctional UDP-N-acetylglucosamine pyrophosphorylase / glucosamine-1-phosphate N-acetyltransferase: glmU (LXH13_24080).
Step 4: N-Acetyl-alpha-D-glucosamine 1-phosphate => UDP-N-acetyl-alpha-D-glucosamine. UTP + N-Acetyl-alpha-D-glucosamine 1-phosphate <=> Diphosphate + UDP-N-acetyl-alpha-D-glucosamine (R00416, EC 2.7.7.23). Catalysed by bifunctional UDP-N-acetylglucosamine pyrophosphorylase / glucosamine-1-phosphate N-acetyltransferase: glmU.
Step 5: UDP-N-acetyl-alpha-D-glucosamine => UDP-N-acetyl-3-(1-carboxyvinyl)-D-glucosamine. Phosphoenolpyruvate + UDP-N-acetyl-alpha-D-glucosamine <=> UDP-N-acetyl-3-(1-carboxyvinyl)-D-glucosamine + Orthophosphate (R00660, EC 2.5.1.7). Catalysed by UDP-N-acetylglucosamine 1-carboxyvinyltransferase: murA (LXH13_25005), LXH13_30055.
Step 6: UDP-N-acetyl-3-(1-carboxyvinyl)-D-glucosamine => UDP-N-acetylmuramate. UDP-N-acetylmuramate + NAD+ <=> UDP-N-acetyl-3-(1-carboxyvinyl)-D-glucosamine + NADH + H+ (R03191, EC 1.3.1.98). Catalysed by UDP-N-acetylmuramate dehydrogenase: LXH13_17520. Alternatively: UDP-N-acetylmuramate + NADP+ <=> UDP-N-acetyl-3-(1-carboxyvinyl)-D-glucosamine + NADPH + H+ (R03192, EC 1.3.1.98). Catalysed by UDP-N-acetylmuramate dehydrogenase: LXH13_17520.

[UDP-Glc biosynthesis, Glc => UDP-Glc (module M00549, complete in this genome)]
Step 1: alpha-D-Glucose => alpha-D-Glucose 6-phosphate. ATP + alpha-D-Glucose <=> ADP + alpha-D-Glucose 6-phosphate (R01786, EC 2.7.1.2). Catalysed by glucokinase: LXH13_04225, LXH13_11190, LXH13_22660, LXH13_30435, LXH13_31405. Alternatively: Polyphosphate + alpha-D-Glucose <=> Polyphosphate + alpha-D-Glucose 6-phosphate (R02189, EC 2.7.1.63). Catalysed by polyphosphate glucokinase: LXH13_25730.
Step 2: alpha-D-Glucose 6-phosphate => D-Glucose 1-phosphate. D-Glucose 1-phosphate <=> alpha-D-Glucose 6-phosphate (R00959, EC 5.4.2.2). Catalysed by phosphoglucomutase: pgm (LXH13_36695).
Step 3: D-Glucose 1-phosphate => UDP-glucose. UTP + D-Glucose 1-phosphate <=> Diphosphate + UDP-glucose (R00289, EC 2.7.7.9). Catalysed by UTP--glucose-1-phosphate uridylyltransferase: galU (LXH13_23765).

[dTDP-L-Rha biosynthesis, Glc-1P => dTDP-L-Rha (module M00793, complete in this genome)]
Step 1: D-Glucose 1-phosphate => dTDP-glucose. dTTP + D-Glucose 1-phosphate <=> Diphosphate + dTDP-glucose (R02328, EC 2.7.7.24). Catalysed by glucose-1-phosphate thymidylyltransferase: LXH13_14070, LXH13_16490, LXH13_34865, LXH13_36125.
Step 2: dTDP-glucose => dTDP-4-oxo-6-deoxy-D-glucose. dTDP-glucose <=> dTDP-4-oxo-6-deoxy-D-glucose + H2O (R06513, EC 4.2.1.46). Catalysed by dTDP-glucose 4,6-dehydratase: rfbB (LXH13_14075), rfbB (LXH13_16495), rfbB (LXH13_36130).
Step 3: dTDP-4-oxo-6-deoxy-D-glucose <=> dTDP-4-dehydro-beta-L-rhamnose (R06514, EC 5.1.3.13). Catalysed by dTDP-4-dehydrorhamnose 3,5-epimerase: rfbC (LXH13_16480), rfbC (LXH13_36145).
Step 4: dTDP-4-dehydro-beta-L-rhamnose => dTDP-L-rhamnose. dTDP-L-rhamnose + NADP+ <=> dTDP-4-dehydro-beta-L-rhamnose + NADPH + H+ (R02777, EC 1.1.1.133). Catalysed by dTDP-4-dehydrorhamnose reductase: rfbD (LXH13_16500), rfbD (LXH13_36135).

[GDP-Man biosynthesis, Fru-6P => GDP-Man (module M01000, complete in this genome)]
Step 1: D-Fructose 6-phosphate <=> D-Mannose 6-phosphate. D-Mannose 6-phosphate <=> D-Fructose 6-phosphate (R00772, EC 5.3.1.8). Catalysed by mannose-6-phosphate isomerase: manA (LXH13_24620).
Step 2: D-Mannose 6-phosphate <=> D-Mannose 1-phosphate (R01818, EC 5.4.2.8). Catalysed by phosphomannomutase: LXH13_16230, LXH13_24605; mannose-1-phosphate guanylyltransferase / phosphomannomutase: LXH13_06810.
Step 3: D-Mannose 1-phosphate => GDP-mannose. GTP + D-Mannose 1-phosphate <=> Diphosphate + GDP-mannose (R00885, EC 2.7.7.13). Catalysed by mannose-1-phosphate guanylyltransferase: LXH13_24550; mannose-1-phosphate guanylyltransferase / phosphomannomutase: LXH13_06810.

[UDP-Gal biosynthesis, Gal => UDP-Gal (module M00554, complete in this genome)]
Step 1: alpha-D-Galactose => alpha-D-Galactose 1-phosphate. ATP + alpha-D-Galactose <=> ADP + alpha-D-Galactose 1-phosphate (R01092, EC 2.7.1.6). Catalysed by galactokinase: galK (LXH13_24005).
Step 2: alpha-D-Galactose 1-phosphate => UDP-alpha-D-galactose. UDP-glucose + alpha-D-Galactose 1-phosphate <=> D-Glucose 1-phosphate + UDP-alpha-D-galactose (R00955, EC 2.7.7.12). Catalysed by UDPglucose--hexose-1-phosphate uridylyltransferase: galT (LXH13_23995).

[dTDP-D-forosamine biosynthesis (module M00802, partly present)]
Step 1: dTDP-4-oxo-6-deoxy-D-glucose => dTDP-3,4-dioxo-2,6-dideoxy-D-glucose. dTDP-4-oxo-6-deoxy-D-glucose <=> dTDP-3,4-dioxo-2,6-dideoxy-D-glucose + H2O (R05518, EC 4.2.1.159). Catalysed by dTDP-4-dehydro-6-deoxy-alpha-D-glucopyranose 2,3-dehydratase: LXH13_14100.
Step 2: dTDP-3,4-dioxo-2,6-dideoxy-D-glucose => dTDP-4-oxo-2,6-dideoxy-D-glucose. dTDP-3,4-dioxo-2,6-dideoxy-D-glucose + NADPH + H+ <=> dTDP-4-oxo-2,6-dideoxy-D-glucose + NADP+ (R05526, EC 1.1.1.384). Catalysed by dTDP-3,4-didehydro-2,6-dideoxy-alpha-D-glucose 3-reductase: LXH13_14105.
Step 3: dTDP-4-oxo-2,6-dideoxy-D-glucose => dTDP-4-oxo-2,3,6-trideoxy-D-glucose. dTDP-4-oxo-2,6-dideoxy-D-glucose + Reduced ferredoxin + H+ <=> dTDP-4-oxo-2,3,6-trideoxy-D-glucose + H2O + Oxidized ferredoxin (R08930, EC 4.2.1.164). Catalysed by dTDP-4-dehydro-2,6-dideoxy-D-glucose 3-dehydratase: rfbH (LXH13_14095).
Step 4: dTDP-4-oxo-2,3,6-trideoxy-D-glucose => dTDP-4-amino-2,3,4,6-tetradeoxy-D-glucose. Reaction R08931. No gene is listed for this step.
Step 5: dTDP-4-amino-2,3,4,6-tetradeoxy-D-glucose => dTDP-D-forosamine. Reaction R08932. No gene is listed for this step.

[Further reactions]
- N-Acetyl-D-mannosamine 6-phosphate => N-Acetylneuraminate 9-phosphate. N-Acetylneuraminate 9-phosphate + Orthophosphate <=> N-Acetyl-D-mannosamine 6-phosphate + Phosphoenolpyruvate + H2O (R04435, EC 2.5.1.56). Catalysed by N-acetylneuraminate synthase: LXH13_16385.
- dTDP-3-methyl-4-oxo-2,6-dideoxy-D-glucose <=> dTDP-3-methyl-4-oxo-2,6-dideoxy-L-allose (R08934, EC 5.1.3.-). Catalysed by NDP-hexose 5-epimerase: LXH13_14085.
- UDP-N-acetyl-alpha-D-glucosamine => UDP-N-acetyl-2-amino-2-deoxy-D-glucuronate. UDP-N-acetyl-alpha-D-glucosamine + 2 NAD+ + H2O <=> UDP-N-acetyl-2-amino-2-deoxy-D-glucuronate + 2 NADH + 2 H+ (R00421, EC 1.1.1.136). Catalysed by UDP-N-acetyl-D-glucosamine dehydrogenase: LXH13_04770, LXH13_06375, LXH13_17055, LXH13_34845.
- UDP-2-acetamido-3-amino-2,3-dideoxy-alpha-D-glucuronate => UDP-2,3-diacetamido-2,3-dideoxy-alpha-D-glucuronate. Acetyl-CoA + UDP-2-acetamido-3-amino-2,3-dideoxy-alpha-D-glucuronate <=> CoA + UDP-2,3-diacetamido-2,3-dideoxy-alpha-D-glucuronate (R10100, EC 2.3.1.201). Catalysed by UDP-2-acetamido-3-amino-2,3-dideoxy-glucuronate N-acetyltransferase: LXH13_34860.
- N-Acetyl-D-mannosamine => N-Acetylneuraminate. N-Acetylneuraminate + Orthophosphate <=> N-Acetyl-D-mannosamine + Phosphoenolpyruvate + H2O (R01804, EC 2.5.1.56). Catalysed by N-acetylneuraminate synthase: LXH13_16385.
- UDP-glucose => UDP-glucuronate. UDP-glucose + H2O + 2 NAD+ <=> UDP-glucuronate + 2 NADH + 2 H+ (R00286, EC 1.1.1.22). Catalysed by UDPglucose 6-dehydrogenase: LXH13_24475.
- UDP-N-acetyl-alpha-D-glucosamine <=> UDP-N-acetyl-D-mannosamine (R00420, EC 5.1.3.14). Catalysed by UDP-N-acetylglucosamine 2-epimerase (non-hydrolysing): wecB (LXH13_34840).
- UDP-glucose <=> UDP-alpha-D-galactose (R00291, EC 5.1.3.2). Catalysed by UDP-glucose 4-epimerase: LXH13_18580, galE (LXH13_24000), galE (LXH13_24785), galE (LXH13_33285), LXH13_34775.
- D-Glucose 1-phosphate => ADP-glucose. ATP + D-Glucose 1-phosphate <=> Diphosphate + ADP-glucose (R00948, EC 2.7.7.27). Catalysed by glucose-1-phosphate adenylyltransferase: glgC (LXH13_34270).
- dTDP-6-deoxy-beta-L-talose <=> dTDP-L-rhamnose (R10279, EC 5.1.3.25). Catalysed by dTDP-L-rhamnose 4-epimerase: LXH13_30375.
- alpha-D-Glucose 6-phosphate <=> D-Fructose 6-phosphate (R13199, EC 5.3.1.9). Catalysed by glucose-6-phosphate isomerase: pgi (LXH13_10090), pgi (LXH13_32600).
- D-Fructose => D-Fructose 6-phosphate. ATP + D-Fructose <=> ADP + D-Fructose 6-phosphate (R00760, EC 2.7.1.4). Catalysed by fructokinase: LXH13_10155.

[Modules complete in this genome]
- UDP-Glc biosynthesis, Glc => UDP-Glc (M00549)
- UDP-Gal biosynthesis, Gal => UDP-Gal (M00554)
- dTDP-L-Rha biosynthesis, Glc-1P => dTDP-L-Rha (M00793)
- UDP-GlcNAc biosynthesis, prokaryotes, Fru-6P => UDP-GlcNAc (M00909)
- UDP-MurNAc biosynthesis, Fru-6P => UDP-MurNAc (M00995)
- GDP-Man biosynthesis, Fru-6P => GDP-Man (M01000)
